Nitrogen metabolism in an organism or community that the file does not name
Subsystem of bin32.mdl (vicru93/Community-scale-metabolic-modelling-in-AD), a genome-scale metabolic model of an organism or community that the file does not name. It holds 3 reactions.
The model file names no subsystems; reactions are grouped by the subsystem or pathway that their identifiers have in BiGG, VMH, KEGG or MetaCyc, so a group may be only a fragment of its pathway.

- 2 H+ + Carbamate → CO2 + NH3 in the cytosol. carbamate hydro-lyase (EC 4.2.1.104, 3.5.1.110), no gene assigned.
- H2O + CO2 → H+ + H2CO3 in the cytosol. carbonate hydro-lyase (carbon-dioxide-forming) (EC 4.2.1.1), no gene assigned.
- 2 H+ + Nitrite + 3 Ubiquinol-8 → 2 H2O + NH3 + 3 Ubiquinone-8 in the cytosol. nitrite Reductase (Ubiquinole-8, periplasm), no gene assigned.